chitobiose degradation in [Clostridium] innocuum
Subsystem of Clostridium_innocuum_HFG2 (aitorres2/Analysis-of-Metabolic-Interactions-in-a-Synthetic-Consortium-Including-Butyrogenic-Gut-Microbes), a genome-scale metabolic model of [Clostridium] innocuum. It holds 5 reactions and 18 genes.

1. 6-phospho-beta-D-glucosyl-(1->4)-D-glucose 6-phosphoglucohydrolase, EC 3.2.1.86
   H2O + cellobiose 6-phoshate => D-Glucose + D-glucose-6-phosphate  (cytosol)
   Genes: contig_12_51804_53207 or contig_19_57139_55709 or contig_19_54923_53478 or contig_2_97516_96116 or contig_36_12848_11445 or contig_43_265257_263830 or contig_43_263797_262337 or contig_43_229909_228497 or contig_43_78187_76829 or contig_53_25935_27377 or contig_53_235835_237241 or contig_53_237327_238775 or contig_56_15146_13731 or contig_56_173555_174982 or contig_58_7963_9426 or contig_60_10145_11593 or contig_7_20064_18694 or contig_8_54453_53059

2. Arbutin 6-phosphate glucohydrolase, EC 3.2.1.86
   H2O + Arbutin-6P => beta-D-Glucose 6-phosphate + Quinol  (cytosol)
   Genes: contig_12_51804_53207 or contig_19_57139_55709 or contig_19_54923_53478 or contig_2_97516_96116 or contig_36_12848_11445 or contig_43_265257_263830 or contig_43_263797_262337 or contig_43_229909_228497 or contig_43_78187_76829 or contig_53_25935_27377 or contig_53_235835_237241 or contig_53_237327_238775 or contig_56_15146_13731 or contig_56_173555_174982 or contig_58_7963_9426 or contig_60_10145_11593 or contig_7_20064_18694 or contig_8_54453_53059

3. Salicin 6-phosphate glucohydrolase, EC 3.2.1.86
   H2O + Salicin-6P => beta-D-Glucose 6-phosphate + Saligenin  (cytosol)
   Genes: contig_12_51804_53207 or contig_19_57139_55709 or contig_19_54923_53478 or contig_2_97516_96116 or contig_36_12848_11445 or contig_43_265257_263830 or contig_43_263797_262337 or contig_43_229909_228497 or contig_43_78187_76829 or contig_53_25935_27377 or contig_53_235835_237241 or contig_53_237327_238775 or contig_56_15146_13731 or contig_56_173555_174982 or contig_58_7963_9426 or contig_60_10145_11593 or contig_7_20064_18694 or contig_8_54453_53059

4. Arbutin 6-phosphate glucohydrolase, EC 3.2.1.86
   H2O + Arbutin-6P => D-glucose-6-phosphate + Quinol  (cytosol)
   Genes: contig_12_51804_53207 or contig_19_57139_55709 or contig_19_54923_53478 or contig_2_97516_96116 or contig_36_12848_11445 or contig_43_265257_263830 or contig_43_263797_262337 or contig_43_229909_228497 or contig_43_78187_76829 or contig_53_25935_27377 or contig_53_235835_237241 or contig_53_237327_238775 or contig_56_15146_13731 or contig_56_173555_174982 or contig_58_7963_9426 or contig_60_10145_11593 or contig_7_20064_18694 or contig_8_54453_53059

5. 6-phospho-beta-D-glucosyl-(1->4)-D-glucose 6-phosphoglucohydrolase, EC 3.2.1.86
   H2O + cellobiose 6-phoshate => beta-D-Glucose + beta-D-Glucose 6-phosphate  (cytosol)
   Genes: contig_12_51804_53207 or contig_19_57139_55709 or contig_19_54923_53478 or contig_2_97516_96116 or contig_36_12848_11445 or contig_43_265257_263830 or contig_43_263797_262337 or contig_43_229909_228497 or contig_43_78187_76829 or contig_53_25935_27377 or contig_53_235835_237241 or contig_53_237327_238775 or contig_56_15146_13731 or contig_56_173555_174982 or contig_58_7963_9426 or contig_60_10145_11593 or contig_7_20064_18694 or contig_8_54453_53059

Genes: contig_12_51804_53207, contig_19_57139_55709, contig_19_54923_53478, contig_2_97516_96116, contig_36_12848_11445, contig_43_265257_263830, contig_43_263797_262337, contig_43_229909_228497, contig_43_78187_76829, contig_53_25935_27377, contig_53_235835_237241, contig_53_237327_238775, contig_56_15146_13731, contig_56_173555_174982, contig_58_7963_9426, contig_60_10145_11593, contig_7_20064_18694, contig_8_54453_53059